# Amino sugar and nucleotide sugar metabolism - Campylobacter coli RM5611
KEGG pathway ccoi00520
Organism: Campylobacter coli RM5611 (Prokaryotes > Bacteria > Campylobacterota > Campylobacter)
Projected from a reference pathway through KEGG orthologs, so not all of it need apply to this organism.
Class: Metabolism > Glycan biosynthesis and metabolism

UDP-MurNAc biosynthesis, Fru-6P => UDP-MurNAc (module M00995, complete in this genome)
1. D-Fructose 6-phosphate => D-Glucosamine 6-phosphate. L-Glutamine + D-Fructose 6-phosphate <=> L-Glutamate + D-Glucosamine 6-phosphate (R00768, EC 2.6.1.16). Catalysed by glutamine---fructose-6-phosphate transaminase (isomerizing): YSU_02060.
2. D-Glucosamine 6-phosphate <=> alpha-D-Glucosamine 1-phosphate. alpha-D-Glucosamine 1-phosphate <=> D-Glucosamine 6-phosphate (R02060, EC 5.4.2.10). Catalysed by phosphoglucosamine mutase: YSU_07085.
3. alpha-D-Glucosamine 1-phosphate => N-Acetyl-alpha-D-glucosamine 1-phosphate. Acetyl-CoA + alpha-D-Glucosamine 1-phosphate <=> CoA + N-Acetyl-alpha-D-glucosamine 1-phosphate (R05332, EC 2.3.1.157). Catalysed by bifunctional UDP-N-acetylglucosamine pyrophosphorylase / glucosamine-1-phosphate N-acetyltransferase: glmU (YSU_04940).
4. N-Acetyl-alpha-D-glucosamine 1-phosphate => UDP-N-acetyl-alpha-D-glucosamine. UTP + N-Acetyl-alpha-D-glucosamine 1-phosphate <=> Diphosphate + UDP-N-acetyl-alpha-D-glucosamine (R00416, EC 2.7.7.23). Catalysed by bifunctional UDP-N-acetylglucosamine pyrophosphorylase / glucosamine-1-phosphate N-acetyltransferase: glmU.
5. UDP-N-acetyl-alpha-D-glucosamine => UDP-N-acetyl-3-(1-carboxyvinyl)-D-glucosamine. Phosphoenolpyruvate + UDP-N-acetyl-alpha-D-glucosamine <=> UDP-N-acetyl-3-(1-carboxyvinyl)-D-glucosamine + Orthophosphate (R00660, EC 2.5.1.7). Catalysed by UDP-N-acetylglucosamine 1-carboxyvinyltransferase: YSU_04440.
6. UDP-N-acetyl-3-(1-carboxyvinyl)-D-glucosamine => UDP-N-acetylmuramate. UDP-N-acetylmuramate + NAD+ <=> UDP-N-acetyl-3-(1-carboxyvinyl)-D-glucosamine + NADH + H+ (R03191, EC 1.3.1.98). Catalysed by UDP-N-acetylmuramate dehydrogenase: murB (YSU_08500). Alternatively: UDP-N-acetylmuramate + NADP+ <=> UDP-N-acetyl-3-(1-carboxyvinyl)-D-glucosamine + NADPH + H+ (R03192, EC 1.3.1.98). Catalysed by UDP-N-acetylmuramate dehydrogenase: murB.

UDP-Glc biosynthesis, Glc => UDP-Glc (module M00549, partly present)
1. alpha-D-Glucose => alpha-D-Glucose 6-phosphate. Reaction R01786 or R02189. No gene is listed for this step.
2. alpha-D-Glucose 6-phosphate <=> D-Glucose 1-phosphate. D-Glucose 1-phosphate <=> alpha-D-Glucose 6-phosphate (R00959, EC 5.4.2.2). Catalysed by phosphomannomutase / phosphoglucomutase: YSU_01865.
3. D-Glucose 1-phosphate <=> UDP-glucose. UTP + D-Glucose 1-phosphate <=> Diphosphate + UDP-glucose (R00289, EC 2.7.7.9). Catalysed by UTP--glucose-1-phosphate uridylyltransferase: YSU_01245.

Further reactions
* D-Mannose 6-phosphate <=> D-Mannose 1-phosphate (R01818, EC 5.4.2.8). Catalysed by phosphomannomutase / phosphoglucomutase: YSU_01865.
* UDP-glucose <=> UDP-alpha-D-galactose (R00291, EC 5.1.3.2). Catalysed by UDP-glucose 4-epimerase: YSU_03350, YSU_01785.
* alpha-D-Glucose 6-phosphate <=> beta-D-Fructose 6-phosphate (R02740, EC 5.3.1.9). Catalysed by glucose-6-phosphate isomerase: YSU_01250.
* alpha-D-Glucose 6-phosphate <=> D-Fructose 6-phosphate (R13199, EC 5.3.1.9). Catalysed by glucose-6-phosphate isomerase: YSU_01250.

Other genes on the map
* YSU_06325: aminotransferase DegT [K13017; EC 2.6.1.98]
* YSU_03285: WxcM-like protein [K13018; EC 2.3.1.201]
* YSU_02420: N-acetyl glucosamine/N-acetyl galactosamine epimerase [K15894; EC 4.2.1.115]
* YSU_02415: C4 aminotransferase [K15895; EC 2.6.1.92]
* YSU_02295: N-acetyltransferase [K15896; EC 2.3.1.202]
* YSU_02300: nucleotidase [K15897; EC 3.6.1.57]
* YSU_02275: N-acetylneuraminate synthase [K15898; EC 2.5.1.97]
* YSU_02305: CMP-N-acetylneuraminic acid synthetase [K15899; EC 2.7.7.81]
* YSU_03400: UDP-GlcNAc C4,6 dehydratase [K15912; EC 4.2.1.135]
* YSU_03395: aminotransferase DegT [K15910; EC 2.6.1.34]
* YSU_03390: acetyltransferase [K15913; EC 2.3.1.203]
* YSU_02245: UDP-N-acetylglucosamine 2-epimerase [K18429; EC 3.2.1.184]
* YSU_02250: hypothetical protein [K18430; EC 2.5.1.101]
* YSU_02230: Post-translational flagellin modification protein B [K18431; EC 2.7.7.82]
* YSU_02260: aminotransferase DegT [K13010; EC 2.6.1.102]

Modules complete in this genome
* UDP-GlcNAc biosynthesis, prokaryotes, Fru-6P => UDP-GlcNAc (M00909)
* UDP-MurNAc biosynthesis, Fru-6P => UDP-MurNAc (M00995)
